Vitamin B2 metabolism in Burkholderiales bacterium YL45
Subsystem of AGORA2 Burkholderiales bacterium YL45, a genome-scale metabolic model of Burkholderiales bacterium YL45, version 2.01. It holds 8 reactions and 7 genes.

1. 3,4-Dihydroxy-2-butanone-4-phosphate synthase, EC 4.1.99.12
   D-ribulose 5-phosphate(2-) => 3,4-dihydroxy-2-butanone 4-phosphate + Formate + H+  (cytosol)
   Genes: A4V04_RS03965 and unknown gene
   MetaNetX MNXR26412

2. riboflavin synthase, EC 2.5.1.9
   4-(1-D-Ribitylamino)-5-aminouracil + 3,4-dihydroxy-2-butanone 4-phosphate => 6,7-Dimethyl-8-(1-D-ribityl)lumazine + 2 H2O + phosphate  (cytosol)
   Genes: A4V04_RS12275
   MetaNetX MNXR82301

3. riboflavin synthase, EC 2.5.1.9
   2 6,7-Dimethyl-8-(1-D-ribityl)lumazine => 4-(1-D-Ribitylamino)-5-aminouracil + Riboflavin  (cytosol)
   Genes: A4V04_RS12280
   MetaNetX MNXR84099

4. Riboflavin Kinase, EC 2.7.1.26
   ATP + Riboflavin => ADP + FMN + H+  (cytosol)
   Genes: A4V04_RS00830 and A4V04_RS00830
   KEGG R00549; MetaNetX MNXR103429

5. FMN Adenylyltransferase, EC 2.7.7.2
   ATP + FMN + H+ => FAD + Diphosphate  (cytosol)
   Genes: A4V04_RS00830 and A4V04_RS00830
   Rhea 17240; KEGG R00161; MetaNetX MNXR95501

6. diaminohydroxyphosphoribosylaminopyrimidine deaminase, EC 3.5.4.26
   2,5-Diamino-6-hydroxy-4-(5-phosphoribosylamino)-pyrimidine + H2O + H+ => 5-Amino-6-(5-phosphoribosylamino)uracil + Ammonium  (cytosol)
   Genes: A4V04_RS12285 and A4V04_RS12285
   MetaNetX MNXR82287

7. 5-amino-6-(5-phosphoribosylamino)uracil reductase, EC 1.1.1.193
   5-Amino-6-(5-phosphoribosylamino)uracil + H+ + NADPH => 5-Amino-6-(5-phosphoribitylamino)uracil + NADP+  (cytosol)
   Genes: A4V04_RS12285
   MetaNetX MNXR745

8. GTP diphosphokinase, EC 2.7.6.5
   ATP + GTP => AMP + Guanosine 3-diphosphate 5-triphosphate + H+  (cytosol)
   Genes: A4V04_RS00095 or A4V04_RS06975
   MetaNetX MNXR69192